blankName (saracardoso/Metabolic_Models): Glucocorticoid biosynthesis
Organism: Homo sapiens
11 reactions and 8 genes.

1. MAR01979, EC 1.1.1.145
   NAD+ + pregnenolone -> H+ + NADH + pregn-5-ene-3,20-dione  (cytosol)
   Genes: HSD3B1 or HSD3B2
   Evidence: PMID 2243100, 2770297, 1944309, 12832414 Closed in the default model.

2. MAR01980, EC 5.3.3.1
   pregn-5-ene-3,20-dione -> progesterone  (cytosol)
   Genes: HSD3B1 or HSD3B2
   Evidence: PMID 2243100, 2770297, 1944309, 12832414 Closed in the default model.

3. MAR01981, EC 1.14.99.9
   H+ + NADPH + O2 + progesterone -> 17alpha-hydroxyprogesterone + H2O + NADP+  (cytosol)
   Genes: CYP17A1
   Evidence: PMID 10406467

4. MAR01985, EC 1.14.99.-
   17alpha-hydroxyprogesterone + NADPH + O2 -> 4-androstene-3,17-dione + acetate + H2O + NADP+  (cytosol)
   Genes: CYP17A1 or BCO2
   Evidence: PMID 7578007, 10049998, 10049998, 7578007

5. MAR01988, EC 1.14.99.10
   17alpha-hydroxyprogesterone + H+ + NADPH + O2 -> 11-deoxycortisol + H2O + NADP+  (cytosol)
   Genes: CYP21A2
   Evidence: PMID 3487786, 3038528 Closed in the default model.

6. MAR01987, EC 1.14.99.-
   17alpha-hydroxyprogesterone + NADPH + O2 <-> 4-androstene-3,17-dione + acetate + H2O + NADP+  (endoplasmic reticulum)
   Genes: CYP17A1 or BCO2
   Evidence: PMID 7578007, 10049998, 10049998, 7578007

7. MAR01995, EC 1.14.15.4
   11-deoxycortisol + H+ + NADPH + O2 -> cortisol + H2O + NADP+  (mitochondria)
   Genes: CYP11B1 or CYP11B2
   Evidence: PMID 2592361, 1741400, 9536209 Closed in the default model.

8. MAR02000, EC 1.14.15.4, 1.14.99.-
   cortisol + H+ + 2 NADPH + O2 -> 11beta-hydroxyandrost-4-ene-3,17-dione + acetate + 2 H2O + 2 NADP+  (mitochondria)
   Genes: CYP17A1 or CYP11B1 or CYP11B2 or BCO2
   Evidence: PMID 10049998

9. MAR01996, EC 1.1.1.146
   cortisol + NADP+ -> cortisone + H+ + NADPH  (cytosol)
   Genes: HSD11B1
   Evidence: PMID 1885595

10. MAR01999, EC 1.14.15.4, 1.14.99.9
   cortisol + H+ + 2 NADPH + O2 -> 11beta-hydroxyandrost-4-ene-3,17-dione + acetate + 2 H2O + 2 NADP+  (cytosol)
   Genes: CYP17A1 or CYP11B1 or CYP11B2 or BCO2
   Evidence: PMID 10049998

11. MAR02001, EC 1.14.15.4, 1.14.99.-
   cortisol + H+ + 2 NADPH + O2 -> 11beta-hydroxyandrost-4-ene-3,17-dione + acetate + 2 H2O + 2 NADP+  (endoplasmic reticulum)
   Genes: CYP17A1 or CYP11B1 or CYP11B2 or BCO2
   Evidence: PMID 10049998 Closed in the default model.

Genes: HSD3B1, HSD3B2, CYP17A1, BCO2, CYP21A2, CYP11B1, CYP11B2, HSD11B1